Model Exported from COBRA Toolbox (hongzhonglu/yeast_GEM_multi_omics_analysis): Steroid biosynthesis
Organism: Saccharomyces cerevisiae S288C
27 reactions and 13 genes.

1. acyl-CoA:sterol acyltransferase (oleoyl-CoA:episterol), ER membrane
   oleoyl-CoA + episterol <=> coenzyme A + episteryl oleate  (cytoplasm)
   Genes: ARE1 [YCR048W]

2. acyl-CoA:sterol acyltransferase (oleoyl-CoA:ergosterol), ER membrane
   oleoyl-CoA + ergosterol => coenzyme A + ergosteryl oleate  (cytoplasm)
   Genes: ARE1 [YCR048W] or ARE2 [YNR019W]
   Note: rxnDirection curated (PR #227)

3. acyl-CoA:sterol acyltransferase (oleoyl-CoA:fecosterol), ER membrane
   oleoyl-CoA + fecosterol <=> coenzyme A + fecosteryl oleate  (cytoplasm)
   Genes: ARE1 [YCR048W]

4. acyl-CoA:sterol acyltransferase (oleoyl-CoA:lanosterol), ER membrane
   oleoyl-CoA + lanosterol => coenzyme A + lanosteryl oleate  (cytoplasm)
   Genes: ARE1 [YCR048W]
   Note: rxnDirection curated (PR #227)

5. acyl-CoA:sterol acyltransferase (oleoyl-CoA:zymosterol), ER membrane
   oleoyl-CoA + zymosterol <=> coenzyme A + zymosteryl oleate  (cytoplasm)
   Genes: ARE1 [YCR048W]

6. acyl-CoA:sterol acyltransferase (palmitoleoyl-CoA:episterol), ER membrane
   palmitoleoyl-CoA(4-) + episterol <=> coenzyme A + episteryl palmitoleate  (cytoplasm)
   Genes: ARE1 [YCR048W]

7. acyl-CoA:sterol acyltransferase (palmitoleoyl-CoA:ergosterol), ER membrane
   palmitoleoyl-CoA(4-) + ergosterol <=> coenzyme A + ergosteryl palmitoleate  (cytoplasm)
   Genes: ARE1 [YCR048W] or ARE2 [YNR019W]

8. acyl-CoA:sterol acyltransferase (palmitoleoyl-CoA:fecosterol), ER membrane
   palmitoleoyl-CoA(4-) + fecosterol <=> coenzyme A + fecosteryl palmitoleate  (cytoplasm)
   Genes: ARE1 [YCR048W]

9. acyl-CoA:sterol acyltransferase (palmitoleoyl-CoA:lanosterol), ER membrane
   palmitoleoyl-CoA(4-) + lanosterol <=> coenzyme A + lanosteryl palmitoleate  (cytoplasm)
   Genes: ARE1 [YCR048W]

10. acyl-CoA:sterol acyltransferase (palmitoleoyl-CoA:zymosterol), ER membrane
   palmitoleoyl-CoA(4-) + zymosterol <=> coenzyme A + zymosteryl palmitoleate  (cytoplasm)
   Genes: ARE1 [YCR048W]

11. C-5 sterol desaturase
   episterol + H+ + NADPH + oxygen => ergosta-5,7,24(28)-trien-3beta-ol + 2 H2O + NADP(+)  (cytoplasm)
   Genes: ERG3 [YLR056W]

12. C-3 sterol dehydrogenase
   NADP(+) + zymosterol intermediate 1c => carbon dioxide + NADPH + zymosterol intermediate 2  (cytoplasm)
   Genes: ERG26 [YGL001C]
   Note: model.S(601,210) curated (PR #222)

13. C-3 sterol keto reductase (zymosterol)
   H+ + NADPH + zymosterol intermediate 2 => NADP(+) + zymosterol  (cytoplasm)
   Genes: ERG27 [YLR100W]

14. cholestenol delta-isomerase, lumped reaction
   oxygen + S-adenosyl-L-methionine + zymosterol => ergosta-5,7,22,24(28)-tetraen-3beta-ol + H+ + 2 H2O + S-adenosyl-L-homocysteine  (cytoplasm)

15. C-s24 sterol reductase
   ergosta-5,7,22,24(28)-tetraen-3beta-ol + H+ + NADPH => ergosterol + NADP(+)  (cytoplasm)
   Genes: ERG4 [YGL012W]

16. lanosterol synthase
   (S)-2,3-epoxysqualene => lanosterol  (cytoplasm)
   Genes: ERG7 [YHR072W]

17. cytochrome P450 lanosterol 14-alpha-demethylase (NADP)
   2 H+ + lanosterol + 3 NADPH + 3 oxygen => 4,4-dimethyl-5alpha-cholesta-8,14,24-trien-3beta-ol + formate + 4 H2O + 3 NADP(+)  (cytoplasm)
   Genes: ERG11 [YHR007C] and NCP1 [YHR042W]

18. C-14 sterol reductase
   4,4-dimethyl-5alpha-cholesta-8,14,24-trien-3beta-ol + H+ + NADPH => 14-demethyllanosterol + NADP(+)  (cytoplasm)
   Genes: ERG24 [YNL280C]

19. C-4 sterol methyl oxidase (4,4-dimethylzymosterol)
   14-demethyllanosterol + 5 H+ + 3 oxygen + 6 Ferrocytochrome b5 => 4beta-methylzymosterol-4alpha-carboxylic acid + 4 H2O + 6 Ferricytochrome b5  (cytoplasm)
   Genes: ERG25 [YGR060W]
   Note: model.S(601,217) curated (PR #222)

20. C-3 sterol dehydrogenase (4-methylzymosterol)
   4beta-methylzymosterol-4alpha-carboxylic acid + NAD => 3-dehydro-4-methylzymosterol + carbon dioxide + NADH  (cytoplasm)
   Genes: ERG26 [YGL001C]
   Note: model.S(601,211) curated (PR #222)

21. C-3 sterol keto reductase (4-methylzymosterol)
   3-dehydro-4-methylzymosterol + H+ + NADPH => 4alpha-methylzymosterol + NADP(+)  (cytoplasm)
   Genes: ERG27 [YLR100W]

22. C-4 methyl sterol oxidase
   4alpha-methylzymosterol + H+ + NADPH + oxygen => H2O + NADP(+) + zymosterol intermediate 1a  (cytoplasm)
   Genes: ERG25 [YGR060W]

23. C-4 methyl sterol oxidase
   H+ + NADPH + oxygen + zymosterol intermediate 1a => 2 H2O + NADP(+) + zymosterol intermediate 1b  (cytoplasm)
   Genes: ERG25 [YGR060W]

24. C-4 methyl sterol oxidase
   NADPH + oxygen + zymosterol intermediate 1b => H2O + NADP(+) + zymosterol intermediate 1c  (cytoplasm)
   Genes: ERG25 [YGR060W]
   Note: model.S(601,216) curated (PR #222)

25. squalene epoxidase (NAD)
   H+ + NADH + oxygen + squalene => (S)-2,3-epoxysqualene + H2O + NAD  (cytoplasm)
   Genes: ERG1 [YGR175C]

26. squalene epoxidase (NADP)
   H+ + NADPH + oxygen + squalene => (S)-2,3-epoxysqualene + H2O + NADP(+)  (cytoplasm)
   Genes: ERG1 [YGR175C]

27. squalene synthase
   2 farnesyl diphosphate + H+ + NADPH => 2 diphosphate + NADP(+) + squalene  (cytoplasm)
   Genes: ERG9 [YHR190W]